AGORA2 Escherichia coli PA11: Glyoxylate and dicarboxylate metabolism
Organism: Escherichia coli PA11
13 reactions and 20 genes.

1. Formate Dehydrogenase (FDH), EC 1.2.1.2
   Formate + Nicotinamide adenine dinucleotide => Carbon dioxide + Nicotinamide adenine dinucleotide - reduced  (cytosol)
   Genes: BB94_RS14655 or (BB94_RS14665 or BB94_RS14670) or BB94_RS14660 or BB94_RS14530 or BB94_RS02330 or BB94_RS02340 or BB94_RS02335 or BB94_RS02320

2. Glycolaldehyde dehydrogenase (GCALDDr), EC 1.2.1.21
   glycolaldehyde + Water + Nicotinamide adenine dinucleotide <=> glycolate + 2 proton + Nicotinamide adenine dinucleotide - reduced  (cytosol)
   Genes: BB94_RS14930

3. Glyoxylate synthase, reversible (GLXS), EC 2.3.3.9
   Coenzyme A + proton + L-malate <=> Acetyl-CoA + glyoxylate + Water  (cytosol)
   Genes: 1051349.3.4796_44.peg

4. glyoxalate carboligase (GLXCL), EC 4.1.1.47
   2 glyoxylate + proton => 2-Hydroxy-3-oxopropanoate + Carbon dioxide  (cytosol)
   Genes: BB94_RS20190

5. hydroxypyruvate isomerase (HPYRI), EC 5.3.1.22
   3-hydroxypyruvate <=> 2-Hydroxy-3-oxopropanoate  (cytosol)
   Genes: BB94_RS20185

6. tartronate semialdehyde reductase irreversible (TRSAR)
   2-Hydroxy-3-oxopropanoate + proton + Nicotinamide adenine dinucleotide - reduced => D-glycerate + Nicotinamide adenine dinucleotide  (cytosol)
   Genes: BB94_RS20180 or BB94_RS06285

7. tartronate semialdehyde reductase, NADP (TRSARry), EC 1.1.1.60
   2-Hydroxy-3-oxopropanoate + proton + Nicotinamide adenine dinucleotide phosphate - reduced <=> D-glycerate + Nicotinamide adenine dinucleotide phosphate  (cytosol)
   Genes: BB94_RS06285 or BB94_RS20180

8. lacaldehyde reductase (S-propane-1,2-diol forming) (LCARS), EC 1.1.1.77
   proton + (S)-lactaldehyde + Nicotinamide adenine dinucleotide - reduced <=> (S)-propane-1,2-diol + Nicotinamide adenine dinucleotide  (cytosol)
   Genes: BB94_RS07860

9. Phosphoglycolate Phosphatase (PGLYCP), EC 3.1.3.18
   2-phosphonatoglycolate(3-) + Water => glycolate + hydrogenphosphate  (cytosol)
   Genes: BB94_RS04765

10. (R,R)-tartrate carboxy-lyase (D-glycerate-forming), irreversible (TARCGLYLi)
   proton + L-tartrate => Carbon dioxide + D-glycerate  (cytosol)
   Genes: BB94_RS13190 and BB94_RS13190

11. L(+)-tartrate dehydratase (TARTD), EC 4.2.1.32
   L-tartrate => Water + Oxaloacetate  (cytosol)
   Genes: BB94_RS06580 or BB94_RS06585

12. tartrate dehydrogenase (TARTRDH), EC 1.1.1.93
   Nicotinamide adenine dinucleotide + L-tartrate <=> proton + Nicotinamide adenine dinucleotide - reduced + Oxaloglycolate  (cytosol)
   Genes: BB94_RS13190 and BB94_RS13190

13. meso-Tartaric acid:NAD+ oxidoreductase (TARTRDH2), EC 1.1.1.93
   Nicotinamide adenine dinucleotide + meso-Tartrate <=> proton + Nicotinamide adenine dinucleotide - reduced + Oxaloglycolate  (cytosol)
   Genes: BB94_RS13190 and BB94_RS13190